Monobactam biosynthesis - Anaplasma marginale Dawn
KEGG pathway amw00261
Organism: Anaplasma marginale Dawn (Prokaryotes > Bacteria > Alphaproteobacteria > Anaplasma)
Genes are placed on KEGG's reference pathway by orthology. The organism may not use every step.
Class: Metabolism > Biosynthesis of other secondary metabolites

[Reactions]
Pyruvate + L-Aspartate 4-semialdehyde => (2S,4S)-4-Hydroxy-2,3,4,5-tetrahydrodipicolinate. L-Aspartate 4-semialdehyde + Pyruvate <=> (2S,4S)-4-Hydroxy-2,3,4,5-tetrahydrodipicolinate + H2O (R10147, EC 4.3.3.7). Catalysed by 4-hydroxy-tetrahydrodipicolinate synthase: U370_01510.
(2S,4S)-4-Hydroxy-2,3,4,5-tetrahydrodipicolinate => 2,3,4,5-Tetrahydrodipicolinate. 2,3,4,5-Tetrahydrodipicolinate + NAD+ + H2O <=> (2S,4S)-4-Hydroxy-2,3,4,5-tetrahydrodipicolinate + NADH + H+ (R04198, EC 1.17.1.8). Catalysed by 4-hydroxy-tetrahydrodipicolinate reductase: U370_03300.
(2S,4S)-4-Hydroxy-2,3,4,5-tetrahydrodipicolinate => 2,3,4,5-Tetrahydrodipicolinate. 2,3,4,5-Tetrahydrodipicolinate + NADP+ + H2O <=> (2S,4S)-4-Hydroxy-2,3,4,5-tetrahydrodipicolinate + NADPH + H+ (R04199, EC 1.17.1.8). Catalysed by 4-hydroxy-tetrahydrodipicolinate reductase: U370_03300.

[Other genes on the map]
U370_04780: aspartate-semialdehyde dehydrogenase [K00133; EC 1.2.1.11]
